Latilactobacillus_curvatus_ELA214388__testmultiplegenomes.RAST.fbamodel (TheMEMOLab/SalmonMicrobialGenomeAtlas_SMGA): Exchange and demand reactions
Organism: Latilactobacillus curvatus
104 reactions.

Boundary reactions, extracellular_0, both ways: L-methionine R-oxide; Pb; Salicin; Cd2+; GLUM; D-Fructose; Cu2+; D-Mannitol; H+; GLCN; L-Arginine; Ornithine; Maltose; K+; Glycerol; Phosphate; L-Methionine; Citrate; Choline sulfate; Zn2+; Choline; D-Glucose; Sucrose; Dulcose; Spermidine; Carnitine; D-Methionine; L-Aspartate; N-Acetyl-D-glucosamine; Butyro-betaine; Gly-Cys; Ursin; Putrescine; XAN; Allantoin; Riboflavin; Sorbitol; Cytosine; Mg; D-Mannose; Thiamin; L-Lysine; BET; fe3; Mn2+; Co2+; ARSENOBETAINE; L-Methionine S-oxide; Hg2+; TRHL; L-Glutamate; D-Ribose; crotonobetaine; BIOT; O2; Uracil; L-Glutamine; Methanol; L-Malate; CELB; Cl-; Enterobactin; Fe-enterochlin; CO2; Methane; Na+; H2; H2O; L-Tyrosine; Glycine; L-Tryptophan; Niacin; L-Histidine; L-Isoleucine; Heme; L-Alanine; PAN; L-Serine; L-Threonine; L-Proline; L-Asparagine; Pyridoxal; Folate; L-Phenylalanine; L-Leucine; Cbl; L-Valine; L-Cysteine; S-Adenosyl-L-methionine; Acetate; Adenosine; meso-2,6-Diaminopimelate; D-Arabinose; Chorismate; Ca2+; Sulfate; 1,2-Diacyl-sn-glycerol dioctadecanoyl; ddca; Pimelate; S-Ribosylhomocysteine; 5-Aminolevulinate; 4-Hydroxybenzoate; Myristic acid.

Boundary reactions, cytosol_0, both ways: Biomass.